AGORA2 Escherichia coli KTE205, a genome-scale metabolic model of Escherichia coli KTE205: subsystems with one or two reactions

Zeatin biosynthesis
1. 2-Isopentenyl-diphosphate:ATP delta2-isopentenyltransferase (2IPDPIPT)
   ATP + Dimethylallyl diphosphate + H+ ⇌ Isopentenyladenosine-5-triphosphate + Diphosphate  (cytosol)
   Genes: WP_000764731.1 or A15K_RS08065
2. 2-Isopentenyl-diphosphate:ADP delta2-isopentenyltransferase (IPDPIPT)
   ADP + Dimethylallyl diphosphate + H+ ⇌ Isopnetenyladenosine-5-diphosphate + Diphosphate  (cytosol)
   Genes: WP_000764731.1 or A15K_RS08065

Toluene degradation
1. (3S)-3-Hydroxyacyl-CoA:NAD+ oxidoreductase (3HACOAOR)
   (Hydroxymethylphenyl)succinyl-CoA + NAD+ ⇌ Benzoylsuccinyl-CoA + H+ + NADH  (cytosol)
   Genes: A15K_RS12740 or A15K_RS04545
2. 4-Carboxymethyl-4-methylbut-2-en-1,4-olide methylmutase (CMMBMM)
   4-Methylmuconolactone ⇌ 3-Methylmuconolactone  (cytosol)
   Genes: WP_001298348.1

Carbon fixation pathways in prokaryotes
1. 3-Hydroxypropionyl-CoA hydro-lyase (3HPCOAHL)
   3-hydroxypropanoyl-CoA(4-) ⇌ H2O + acryloyl-CoA(4-)  (cytosol)
   Genes: (A15K_RS04545 or A15K_RS12740) or (WP_001538838.1 or A15K_RS16195)

Glycine, serine and threonine metabolism
1. 2-Aminobut-2-enoate aminohydrolase (spontaneous) (ABAH)
   2-Aminobut-2-enoate + H2O ⇌ 2-Oxobutanoate + Ammonium  (cytosol)
   Genes: A15K_RS15530

Ether lipid metabolism
1. Acyl-CoA:1-O-alk-1-enyl-glycero-3-phosphocholine 2-O-acyltransferase (AGPCAT)
   Acyl coenzyme A + 1-Alkenylglycerophosphocholine ⇌ Choline plasmalogen + CoA + H+  (cytosol)
   Genes: WP_001213845.1

Atrazine degradation
1. biuret amidohydrolase (BUAMDH)
   Biuret + H2O ⇌ Allophanate + Ammonium  (cytosol)
   Genes: WP_000114984.1 or A15K_RS07530
2. Biuret amidohydrolase (BURTADH)
   Biuret + H2O + H+ ⇌ CO2 + Ammonium + Urea  (cytosol)
   Genes: A15K_RS07530 or WP_000114984.1

Transport, extracellular
1. Benzamide diffusion extracellular to periplasm (BZAMtex)
   Benzamide [extracellular space] ⇌ Benzamide [periplasm]

C5-branched dibasic acid metabolism
1. (3S)-citryl-CoA oxaloacetate-lyase (acetyl-CoA-forming) (CCOAOAAL)
   (3S)-Citryl-CoA ⇌ Acetyl-CoA + H+ + Oxaloacetate  (cytosol)
   Genes: A15K_RS19995 or WP_000478680.1

Oxidative phosphorylation
1. Cytochrome c peroxidase (CCP), EC 1.11.1.5
   2 Ferrocytochrome C + Hydrogen peroxide + 2 H+ → 2 Ferricytochrome c + 2 H2O  (cytosol)
   Genes: WP_001540010.1
2. Inorganic Diphosphatase (PPA), EC 3.6.1.1
   H2O + Diphosphate → H+ + 2 phosphate  (cytosol)
   Genes: WP_000055072.1 or A15K_RS01985

Biosynthesis of siderophore group nonribosomal peptides
1. isochorismatase (ICHORT), EC 3.3.2.1
   H2O + Isochorismate → 2,3-Dihydro-2,3-dihydroxybenzoate + Pyruvate  (cytosol)
   Genes: A15K_RS22215 or (A15K_RS04655 or WP_001540240.1)
2. 2,3-dihydro-2,3-dihydroxybenzoate dehydrogenase (DHBD), EC 1.3.1.28
   2,3-Dihydro-2,3-dihydroxybenzoate + NAD+ ⇌ 2,3-Dihydroxybenzoate + H+ + NADH  (cytosol)
   Genes: A15K_RS22210

Nicotine degradation
1. 2,3-Dimethylmalate pyruvate-lyase (DMMPL)
   2,3-Dimethylmalate ⇌ Propionate + Pyruvate  (cytosol)
   Genes: WP_000639996.1

Diterpenoid biosynthesis
1. (Gibberellin-9),2-oxoglutarate:oxygen oxidoreductase (3beta-hydroxylating) (G92OGLUOR)
   2-Oxoglutarate + Gibberellin A9 + O2 ⇌ CO2 + Gibberellin A4 + Succinate  (cytosol)
   Genes: WP_001538361.1
2. (Gibberellin-20),2-oxoglutarate:oxygen oxidoreductase (3beta-hydroxylating) (GOGOR)
   2-Oxoglutarate + Gibberellin 20 + O2 → CO2 + Gibberellin 1 + Succinate  (cytosol)
   Genes: WP_001538361.1

Heparan sulfate degradation
1. B-galactosidase (Lactulose) (GALASE_LACTL)
   H2O + Lactulose → D-Fructose + D-Galactose  (cytosol)
   Genes: 1181751.3.314_12.peg

tRNA Charging
1. glutamyl-tRNA reductase (GLUTRR), EC 1.2.1.70
   L-Glutamyl-tRNA(Glu) + H+ + NADPH → L-Glutamate 1-semialdehyde + NADP+ + tRNA (Glu)  (cytosol)
   Genes: WP_000173201.1 or A15K_RS19155
2. Glutamyl-tRNA synthetase (GLUTRS), EC 6.1.1.17
   ATP + L-glutamate + tRNA (Glu) → AMP + L-Glutamyl-tRNA(Glu) + Diphosphate  (cytosol)
   Genes: A15K_RS12520

Glycosphingolipid metabolism
1. Beta-Galactosidase (HMR_0819), EC 3.2.1.23
   gibberellin A1(1-) + H2O → GA2 + D-Galactose  (cytosol)
   Genes: WP_001538356.1 or A15K_RS23265

Arachidonic acid metabolism
1. Glutathione Peroxidase (HMR_0960), EC 1.11.1.9
   5(S)-HPETE(1-) + 2 Reduced glutathione → 5(S)-HETE + Oxidized glutathione + H2O  (cytosol)
   Genes: A15K_RS16860 or WP_001154199.1

Bile acid synthesis
1. Propanoyl Coenzyme A C-Acyltransferase cytosolic (HMR_1710c)
   3a,7a-Dihydroxy-5b-24-oxocholestanoyl-CoA + CoA → chenodeoxycholoyl coenzyme a + Propanoyl-CoA  (cytosol)
   Genes: WP_024186800.1 or A15K_RS23275
2. Alcohol Dehydrogenase Bile Acid Biosynthesis (r0739)
   NAD+ + 5beta-cholestane-3alpha,7alpha,26-triol ⇌ H+ + NADH + 3alpha,7alpha-dihydroxy-5beta-cholestan-26-al  (cytosol)
   Genes: WP_000135343.1 or WP_001058819.1 or A15K_RS01790 or WP_001538461.1 or A15K_RS23325 or A15K_RS06005 or A15K_RS19010 or A15K_RS21845 or WP_001350789.1 or A15K_RS17775

Histone phosphorylation
1. [Protein]-L-serine epimerase (LSERE)
   Protein serine ⇌ [Protein]-D-serine  (cytosol)
   Genes: A15K_RS03690 or WP_000201829.1
2. ATP:protein-L-histidine N(pi)-phosphotransferase (PHPT)
   ATP + Protein histidine → ADP + H+ + Protein N-pros-phosphohistidine  (cytosol)
   Genes: A15K_RS13180 or A15K_RS08355 or A15K_RS02570 or WP_000095707.1

Limonene and pinene degradation
1. cis-2-Methyl-5-isopropylhexa-2,5-dienal dehydrogenase (MIPHDDH)
   cis-2-Methyl-5-isopropylhexa-2,5-dienal + H2O + NAD+ ⇌ cis-2-Methyl-5-isopropylhexa-2,5-dienoic acid + 2 H+ + NADH  (cytosol)
   Genes: WP_000799949.1 or WP_001289157.1 or A15K_RS06785
2. trans-2-Methyl-5-isopropylhexa-2,5-dienal dehydrogenase (TMIPHDH)
   H2O + NAD+ + trans-2-Methyl-5-isopropylhexa-2,5-dienal ⇌ 2 H+ + NADH + trans-2-Methyl-5-isopropylhexa-2,5-dienoic acid  (cytosol)
   Genes: WP_000799949.1 or WP_001289157.1 or A15K_RS06785

Naphthalene degradation
1. Spore photoproduct lyase (EC 4.1.99.-) (NP2MSUCCS)
   2-Methylnaphthalene + Fumarate → Naphthyl-2-methyl-succinic acid  (cytosol)
   Genes: WP_001076989.1
2. Acetyl-CoA:acetoacetyl-CoA transferase, alpha subunit (EC 2.8.3.8) (SNCOAT), EC 2.8.3.-
   Naphthyl-2-methyl-succinic acid + Succinyl-CoA ⇌ Naphthyl-2-methyl-succinyl-CoA + Succinate  (cytosol)
   Genes: (A15K_RS13530 or A15K_RS16945) and (A15K_RS16945 or A15K_RS13535)

D-Arginine and D-ornithine metabolism
1. Ornithine racemase (ORNR)
   Ornithine ⇌ D-ornithinium(1+)  (cytosol)
   Genes: A15K_RS04545 or A15K_RS12740

Cyanoamino acid metabolism
1. (Z)-phenylacetaldehyde-oxime hydro-lyase (PACALDOHL)
   (Z)-Phenylacetaldehyde oxime ⇌ Benzyl cyanide + H2O  (cytosol)
   Genes: A15K_RS19275 or A15K_RS03235 or WP_001538638.1

CoA catabolism
1. (R)-Pantetheine Amidohydrolase (PNTEH), EC 3.5.1.92
   H2O + pantetheine → cysteaminium + (R)-Pantothenate  (cytosol)
   Genes: WP_000368502.1 or A15K_RS16710
2. ATP:Pantothenate 4-Phosphotransferase (r0679), EC 2.7.1.33
   N-[(R)-pantothenoyl]-L-cysteinate + ATP ⇌ N-((R)-4-Phosphopantothenoyl)-L-cysteine + ADP + H+  (cytosol)
   Genes: A15K_RS03655

Lipoate metabolism
1. RE1944 (RE1944C), EC 2.3.1.65
   ATP + Lipoate ⇌ lipoyl-AMP(1-) + Diphosphate  (cytosol)
   Genes: A15K_RS01110 or A15K_RS01115

Isoquinoline alkaloid biosynthesis
1. (R)-reticuline:NADP+ oxidoreductase (RTCLNOR)
   1,2-Dehydroreticulinium + NADPH ⇌ NADP+ + (R)-Reticuline  (cytosol)
   Genes: A15K_RS06435
2. S-Adenosyl-L-methionine:unsaturated-phospholipid methyltransferase (SALMMT)
   S-Adenosyl-L-methionine + Phospholipid olefinic fatty acid ⇌ S-Adenosyl-L-homocysteine + H+ + Phospholipid methylene fatty acid  (cytosol)
   Genes: A15K_RS04600

Carbon fixation in photosynthetic organisms
1. Sedoheptulose 1,7-bisphosphate 1-phosphohydrolase (S17BPH)
   H2O + Sedoheptulose 1,7-bisphosphate → phosphate + Sedoheptulose 7-phosphate  (cytosol)
   Genes: A15K_RS14720

Selenoamino acid metabolism
1. Se-Adenosylselenohomocysteine Hydrolase (SEAHCYSHYD), EC 3.3.1.1
   H2O + Se-Adenosylselenohomocysteine → Adenosine + Selenohomocysteine  (cytosol)
   Genes: A15K_RS04655 or WP_001540240.1
2. Selenophosphate Synthase (SELNPS), EC 2.7.9.3
   ATP + H2O + Selenide → AMP + phosphate + Selenophosphate  (cytosol)
   Genes: A15K_RS16605 or WP_000371924.1